ethanol degradation IV in Roseicyclus elongatus
Subsystem of Roseibacterium-elongatum (paromita98/RECONSTRUCTION-OF-GENOME-SCALE-METABOLIC-MODEL), a genome-scale metabolic model of Roseicyclus elongatus. It holds 29 reactions and 15 genes.

- 2 H2O2 -> 2 H2O + O2 in the cytosol. hydrogen-peroxide:hydrogen-peroxide oxidoreductase (EC 1.11.1.6, 1.11.1.21), encoded by NZ_CP004372_1_3104481_3102337.
- H2O + NADP + 2,5-Dioxopentanoate <-> 2 H+ + 2-Oxoglutarate + NADPH in the cytosol. 2,5-dioxopentanoate:NADP+ 5-oxidoreductase (EC 1.2.1.3, 1.1.1.70), encoded by NZ_CP004372_1_1262271_1260901 or NZ_CP004372_1_2198519_2197092 or NZ_CP004372_1_3537424_3536006 or NZ_CP004372_1_561584_560139 or NZ_CP004372_1_776110_774680.
- H2O2 + Methanol -> 2 H2O + Formaldehyde in the cytosol. methanol:hydrogen-peroxide oxidoreductase (EC 1.11.1.6, 1.11.1.21), encoded by NZ_CP004372_1_3104481_3102337.
- H2O + NAD + Acetaldehyde -> 2 H+ + NADH + Acetate in the cytosol. Acetaldehyde:NAD+ oxidoreductase (EC 1.2.1.3, 1.1.1.70), encoded by NZ_CP004372_1_1262271_1260901 or NZ_CP004372_1_1632638_1631514 or NZ_CP004372_1_2198519_2197092 or NZ_CP004372_1_3537424_3536006 or NZ_CP004372_1_561584_560139 or NZ_CP004372_1_776110_774680.
- ATP + CoA + Acetate -> PPi + H+ + AMP + Acetyl-CoA in the cytosol. Acetate:CoA ligase (AMP-forming) (EC 6.2.1.1), encoded by NZ_CP004372_1_2118668_2117061 or NZ_CP004372_1_3227041_3228984 or NZ_CP004372_1_3516932_3515064 or NZ_CP004372_1_549935_551833.
- ATP + Acetate -> PPi + Acetyl adenylate in the cytosol. ATP:acetate adenylyltransferase (EC 6.2.1.1), encoded by NZ_CP004372_1_2118668_2117061 or NZ_CP004372_1_3227041_3228984 or NZ_CP004372_1_3516932_3515064 or NZ_CP004372_1_549935_551833.
- CoA + Acetyl adenylate -> H+ + AMP + Acetyl-CoA in the cytosol. acetyl adenylate:CoA acetyltransferase (EC 6.2.1.1), encoded by NZ_CP004372_1_2118668_2117061 or NZ_CP004372_1_3227041_3228984 or NZ_CP004372_1_3516932_3515064 or NZ_CP004372_1_549935_551833.
- 2 H+ + NADH + beta-Alanine <-> H2O + NAD + 3-Aminopropanal in the cytosol. 3-aminopropanal:NAD+ oxidoreductase (EC 1.2.1.3, 1.1.1.70), encoded by NZ_CP004372_1_1262271_1260901 or NZ_CP004372_1_1632638_1631514 or NZ_CP004372_1_2198519_2197092 or NZ_CP004372_1_3537424_3536006 or NZ_CP004372_1_561584_560139 or NZ_CP004372_1_776110_774680.
- H2O + NAD + D-Glyceraldehyde -> 2 H+ + NADH + Glycerate in the cytosol. D-Glyceraldehyde:NAD+ oxidoreductase (EC 1.2.1.3, 1.1.1.70), encoded by NZ_CP004372_1_1262271_1260901 or NZ_CP004372_1_2198519_2197092 or NZ_CP004372_1_3537424_3536006 or NZ_CP004372_1_561584_560139 or NZ_CP004372_1_776110_774680.
- H2O + NADP + 4-Aminobutanal -> 2 H+ + NADPH + GABA in the cytosol. 4-Aminobutyraldehyde:NAD+ oxidoreductase (EC 1.2.1.3, 1.1.1.70), encoded by NZ_CP004372_1_1262271_1260901 or NZ_CP004372_1_2198519_2197092 or NZ_CP004372_1_3537424_3536006 or NZ_CP004372_1_561584_560139 or NZ_CP004372_1_776110_774680.
- H2O + NAD + 4-Aminobutanal -> 2 H+ + NADH + GABA in the cytosol. 4-aminobutanal:NAD+ 1-oxidoreductase (EC 1.2.1.3, 1.1.1.70), encoded by NZ_CP004372_1_1262271_1260901 or NZ_CP004372_1_2198519_2197092 or NZ_CP004372_1_3537424_3536006 or NZ_CP004372_1_561584_560139 or NZ_CP004372_1_776110_774680.
- H2O + NAD + Indoleacetaldehyde <-> 2 H+ + NADH + Indoleacetate in the cytosol. Indole-3-acetaldehyde:NAD+ oxidoreductase (EC 1.2.1.3, 1.1.1.70), encoded by NZ_CP004372_1_1262271_1260901 or NZ_CP004372_1_2198519_2197092 or NZ_CP004372_1_3537424_3536006 or NZ_CP004372_1_561584_560139 or NZ_CP004372_1_776110_774680.
- H2O + NAD + 2-Propyn-1-al <-> 2 H+ + NADH + Propynoate in the cytosol. 2-Propyn-1-al:NAD+ oxidoreductase (EC 1.2.1.3, 1.1.1.70), encoded by NZ_CP004372_1_1262271_1260901 or NZ_CP004372_1_2198519_2197092 or NZ_CP004372_1_3537424_3536006 or NZ_CP004372_1_561584_560139 or NZ_CP004372_1_776110_774680.
- 2 H2O + NAD + Glucurone -> 3 H+ + NADH + D-Glucarate in the cytosol. D-Glucuronolactone:NAD+ oxidoreductase (EC 1.2.1.3, 1.1.1.70), encoded by NZ_CP004372_1_1262271_1260901 or NZ_CP004372_1_2198519_2197092 or NZ_CP004372_1_3537424_3536006 or NZ_CP004372_1_561584_560139 or NZ_CP004372_1_776110_774680.
- H2O + NAD + 4-Trimethylammoniobutanal <-> 2 H+ + NADH + gamma-butyrobetaine in the cytosol. 4-Trimethylammoniobutanal:NAD+ 1-oxidoreductase (EC 1.2.1.47), encoded by NZ_CP004372_1_1262271_1260901 or NZ_CP004372_1_1632611_1631493 or NZ_CP004372_1_2198498_2197077 or NZ_CP004372_1_3537403_3535997 or NZ_CP004372_1_561584_560139 or NZ_CP004372_1_776110_774680.
- H2O + NAD + Protocatechuatealdehyde <-> 2 H+ + NADH + Homoprotocatechuate in the cytosol. 3,4-Dihydroxyphenylacetaldehyde:NAD+ oxidoreductase (EC 1.2.1.3, 1.1.1.70), encoded by NZ_CP004372_1_1262271_1260901 or NZ_CP004372_1_1632638_1631514 or NZ_CP004372_1_2198519_2197092 or NZ_CP004372_1_3537424_3536006 or NZ_CP004372_1_561590_560148 or NZ_CP004372_1_776110_774680.
- H2O + NAD + 3-Oxo-2-methylpropanoate <-> 2 H+ + NADH + Methylmalonate in the cytosol. (S)-Methylmalonate semialdehyde:NAD+ oxidoreductase (EC 1.2.1.3, 1.1.1.70), encoded by NZ_CP004372_1_1262271_1260901 or NZ_CP004372_1_2198519_2197092 or NZ_CP004372_1_3537424_3536006 or NZ_CP004372_1_561584_560139 or NZ_CP004372_1_776110_774680.
- H2O + NAD + Imidazole acetaldehyde <-> 2 H+ + NADH + 4-Imidazoleacetate in the cytosol. Imidazole acetaldehyde:NAD+ oxidoreductase (EC 1.2.1.3, 1.1.1.70), encoded by NZ_CP004372_1_1262271_1260901 or NZ_CP004372_1_2198519_2197092 or NZ_CP004372_1_3537424_3536006 or NZ_CP004372_1_561584_560139 or NZ_CP004372_1_776110_774680.
- H2O + NAD + 3alpha,7alpha-Dihydroxy-5beta-cholestan-26-al <-> 2 H+ + NADH + 3alpha,7alpha-Dihydroxy-5beta-cholestanate in the cytosol. 3alpha,7alpha-Dihydroxy-5beta-cholestan-26-al:NAD+ oxidoreductase (EC 1.2.1.3, 1.1.1.70), encoded by NZ_CP004372_1_1262271_1260901 or NZ_CP004372_1_2198519_2197092 or NZ_CP004372_1_3537424_3536006 or NZ_CP004372_1_561584_560139 or NZ_CP004372_1_776110_774680.
- H2O + NAD + 3,4-Dihydroxymandelaldehyde <-> 2 H+ + NADH + Dihydroxymandelic acid in the cytosol. 3,4-Dihydroxymandelaldehyde:NAD+ oxidoreductase (EC 1.2.1.3, 1.1.1.70), encoded by NZ_CP004372_1_1262271_1260901 or NZ_CP004372_1_1632638_1631514 or NZ_CP004372_1_2198519_2197092 or NZ_CP004372_1_3537424_3536006 or NZ_CP004372_1_561584_560139 or NZ_CP004372_1_776110_774680.
- H2O + NAD + 3-Methoxy-4-hydroxyphenylglycolaldehyde <-> 2 H+ + NADH + Vanillylmandelic acid in the cytosol. 3-Methoxy-4-hydroxyphenylglycolaldehyde:NAD+ oxidoreductase (EC 1.2.1.3, 1.1.1.70), encoded by NZ_CP004372_1_1262271_1260901 or NZ_CP004372_1_1632638_1631514 or NZ_CP004372_1_2198519_2197092 or NZ_CP004372_1_3537424_3536006 or NZ_CP004372_1_561584_560139 or NZ_CP004372_1_776110_774680.
- H2O + NAD + 5-Hydroxyindoleacetaldehyde <-> 2 H+ + NADH + 5-Hydroxyindoleacetate in the cytosol. 5-Hydroxyindoleacetaldehyde:NAD+ oxidoreductase (EC 1.2.1.3, 1.1.1.70), encoded by NZ_CP004372_1_1262271_1260901 or NZ_CP004372_1_2198519_2197092 or NZ_CP004372_1_3537424_3536006 or NZ_CP004372_1_561584_560139 or NZ_CP004372_1_776110_774680.
- H2O + NAD + N4-Acetylaminobutanal <-> 2 H+ + NADH + 4-Acetamidobutanoate in the cytosol. N4-Acetylaminobutanal:NAD+ oxidoreductase (EC 1.2.1.3, 1.1.1.70), encoded by NZ_CP004372_1_1262271_1260901 or NZ_CP004372_1_2198519_2197092 or NZ_CP004372_1_3537424_3536006 or NZ_CP004372_1_561584_560139 or NZ_CP004372_1_776110_774680.
- H2O + NAD + 2-Chloroethanal <-> 2 H+ + NADH + Chloroacetic acid in the cytosol. Chloroacetaldehyde:NAD+ oxidoreductase (EC 1.2.1.3, 1.1.1.70), encoded by NZ_CP004372_1_1262271_1260901 or NZ_CP004372_1_2198519_2197092 or NZ_CP004372_1_3537424_3536006 or NZ_CP004372_1_561584_560139 or NZ_CP004372_1_776110_774680.
- H2O + NAD + Perillaldehyde <-> 2 H+ + NADH + Perillic acid in the cytosol. Aldehyde:NAD+ oxidoreductase (EC 1.2.1.3, 1.1.1.70), encoded by NZ_CP004372_1_1262271_1260901 or NZ_CP004372_1_2198519_2197092 or NZ_CP004372_1_3537424_3536006 or NZ_CP004372_1_561584_560139 or NZ_CP004372_1_776110_774680.
- H2O + NAD + octanal <-> 2 H+ + NADH + octanoate in the cytosol. 1-octanal dehydrogenase (NAD+) (EC 1.2.1.3, 1.1.1.70), encoded by NZ_CP004372_1_1262271_1260901 or NZ_CP004372_1_2198519_2197092 or NZ_CP004372_1_3537424_3536006 or NZ_CP004372_1_561584_560139 or NZ_CP004372_1_776110_774680.
- H2O + NAD + 1-Octanal <-> 2 H+ + NADH + octanoate in the cytosol. fatty aldehyde dehydrogenase (EC 1.2.1.3, 1.1.1.70), encoded by NZ_CP004372_1_1262271_1260901 or NZ_CP004372_1_2198519_2197092 or NZ_CP004372_1_3537424_3536006 or NZ_CP004372_1_561584_560139 or NZ_CP004372_1_776110_774680.
- 4 O2 + 2 3-Hydroxyanthranilate -> 2 H+ + 2 H2O2 + 2 O2- + Cinnavalininate in the cytosol. Hydorogen-peroxide:hydrogen-peroxide oxidoreductase (EC 1.11.1.6, 1.11.1.21), encoded by NZ_CP004372_1_3104481_3102337.
- H2O + NAD + 3-Butyn-1-al <-> 2 H+ + NADH + 3-Butynoate in the cytosol. 3-Butyn-1-al:NAD+ oxidoreductase (EC 1.2.1.3, 1.1.1.70), encoded by NZ_CP004372_1_1262271_1260901 or NZ_CP004372_1_2198519_2197092 or NZ_CP004372_1_3537424_3536006 or NZ_CP004372_1_561584_560139 or NZ_CP004372_1_776110_774680.

Genes: NZ_CP004372_1_3104481_3102337, NZ_CP004372_1_2118668_2117061, NZ_CP004372_1_3227041_3228984, NZ_CP004372_1_3516932_3515064, NZ_CP004372_1_549935_551833, NZ_CP004372_1_1262271_1260901, NZ_CP004372_1_2198519_2197092, NZ_CP004372_1_3537424_3536006, NZ_CP004372_1_561584_560139, NZ_CP004372_1_776110_774680, NZ_CP004372_1_1632638_1631514, NZ_CP004372_1_1632611_1631493, NZ_CP004372_1_2198498_2197077, NZ_CP004372_1_3537403_3535997, NZ_CP004372_1_561590_560148